Organism: Mus musculus
Category: Metabolic

Summary:
A triglyceride (TG, triacylglycerol, TAG, or triacylglyceride) is an ester derived from glycerol and three fatty acids. Triglycerides are the main constituents of body fat in humans and other animals, as well as vegetable fat. They are also present in the blood to enable the bidirectional transference of adipose fat and blood glucose from the liver, and are a major component of human skin oils (Wikipedia). De novo biosynthesis of triglycerides is also known as the phosphatidic acid pathway, and it is mainly associated with the liver and adipose tissue. All membrane-localized enzymes are coloured dark green in the image. First, dihydroxyacetone phosphate (or glycerone phosphate) from glycolysis is used by the cytosolic enzyme glycerol-3-phosphate dehydrogenase [NAD(+)] to synthesize sn-glycerol 3-phosphate. Second, the mitochondrial outer membrane enzyme glycerol-3-phosphate acyltransferase esterifies an acyl-group to the sn-1 position of sn-glycerol 3-phosphate to form 1-acyl-sn-glycerol 3-phosphate (lysophosphatidic acid or LPA). The next three steps are localized to the endoplasmic reticulum membrane. The enzyme 1-acyl-sn-glycerol-3-phosphate acyltransferase converts LPA into phosphatidic acid (1,2-diacyl-sn-glycerol 3-phosphate) by esterifying an acyl-group to the sn-2 position of the glycerol backbone. Next, magnesium-dependent phosphatidate phosphatase catalyzes the conversion of phosphatidic acid into diacylglycerol. Last, the enzyme diacylglycerol O-acyltransferase synthesizes triacylglycerol from diacylglycerol and a fatty acyl-CoA.

Proteins:
Diacylglycerol O-acyltransferase 1 (Dgat1, Q9Z2A7); Glycerol-3-phosphate acyltransferase 1, mitochondrial (Gpam, Q61586); Phosphatidate phosphatase LPIN1 (Lpin1, Q91ZP3); 1-acyl-sn-glycerol-3-phosphate acyltransferase beta (Agpat2, Q8K3K7); Glycerol-3-phosphate dehydrogenase [NAD(+)], cytoplasmic (Gpd1, P13707)

Metabolites:
Anteisopentadecanoyl-CoA; Coenzyme A; DG(i-21:0/18:0/0:0); Dihydroxyacetone phosphate; Glycerol 3-phosphate; Hydrogen Ion; Isoheneicosanoyl-CoA; LPA(i-21:0/0:0); NAD; NADH; PA(i-21:0/18:0); Phosphate; Stearoyl-CoA; TG(i-21:0/18:0/a-15:0); Water

Steps:
1. NADH + Dihydroxyacetone phosphate + Hydrogen Ion => NAD + Glycerol 3-phosphate; enzyme: Glycerol-3-phosphate dehydrogenase [NAD(+)], cytoplasmic (Gpd1)
2. Isoheneicosanoyl-CoA + Glycerol 3-phosphate => Coenzyme A + LPA(i-21:0/0:0); enzyme: Glycerol-3-phosphate acyltransferase 1, mitochondrial (Gpam)
3. Transport: LPA(i-21:0/0:0) [Mitochondrial Outer Membrane] => LPA(i-21:0/0:0) [Endoplasmic Reticulum Membrane]
4. Stearoyl-CoA + LPA(i-21:0/0:0) => Coenzyme A + PA(i-21:0/18:0); enzyme: 1-acyl-sn-glycerol-3-phosphate acyltransferase beta (Agpat2)
5. Water + PA(i-21:0/18:0) => DG(i-21:0/18:0/0:0) + Phosphate; enzyme: Phosphatidate phosphatase LPIN1 (Lpin1)
6. Anteisopentadecanoyl-CoA + DG(i-21:0/18:0/0:0) => Coenzyme A + TG(i-21:0/18:0/a-15:0); enzyme: Diacylglycerol O-acyltransferase 1 (Dgat1)

Linked pathways:
Glycolysis via Dihydroxyacetone phosphate

Pathway: De Novo Triacylglycerol Biosynthesis TG(i-21:0/18:0/a-15:0) (SMP0104065, PW105105)